Thiamine metabolism in Pasteurella multocida subsp. multocida str. 3480
Subsystem of Path2Models BMID000000142103, a genome-scale metabolic model of Pasteurella multocida subsp. multocida str. 3480. It holds 10 reactions and 8 genes.
The model assigns no subsystems; reactions are grouped by the KEGG pathway of their KEGG reaction, so a group may be only a fragment of its pathway. Arrows are two-way because the pipeline did not curate directions.

1. Thiamin hydrolase (MNXR59331_i), EC 3.5.99.2
   H2O + Thiamine <-> H(+) + 4-amino-5-hydroxymethyl-2-methylpyrimidine + 5-(2-hydroxyethyl)-4-methylthiazole  (intracellular)
   Genes: NT08PM_2201

2. ATP:4-amino-5-hydroxymethyl-2-methylpyrimidine 5-phosphotransferase (MNXR2985_i), EC 2.7.1.49
   H(+) + ADP + 4-amino-2-methyl-5-phosphonatomethylpyrimidine(2-) <-> ATP + 4-amino-5-hydroxymethyl-2-methylpyrimidine  (intracellular)
   Genes: NT08PM_2205

3. ATP:4-methyl-5-(2-hydroxyethyl)-thiazole 2-phosphotransferase (MNXR2946_i), EC 2.7.1.50
   H(+) + ADP + 4-methyl-5-(2-phosphonatooxyethyl)thiazole(2-) <-> ATP + 5-(2-hydroxyethyl)-4-methylthiazole  (intracellular)
   Genes: NT08PM_2204

4. L-cysteine:[ThiI] sulfurtransferase (MNXR48815_i), EC 2.8.1.7
   L-cysteine zwitterion + [Enzyme]-cysteine <-> L-alanine zwitterion + [Enzyme]-S-sulfanylcysteine  (intracellular)
   Genes: NT08PM_1001

5. R07461 (MNXR17315_i)
   [Enzyme]-S-sulfanylcysteine + C15813 <-> C15814  (intracellular)
   Genes: NT08PM_0765

6. ATP:4-amino-2-methyl-5-phosphomethylpyrimidine phosphotransferase (MNXR55840_i), EC 2.7.4.7
   2-Methyl-4-amino-5-hydroxymethylpyrimidine diphosphate + ADP <-> ATP + 4-amino-2-methyl-5-phosphonatomethylpyrimidine(2-)  (intracellular)
   Genes: NT08PM_2205

7. 2-methyl-4-amino-5-hydroxymethylpyrimidine-diphosphate:4-methyl-5-(2-phosphoethyl)-thiazole 2-methyl-4-aminopyridine-5-methenyltransferase (MNXR55960_i), EC 2.5.1.3
   H(+) + 2-Methyl-4-amino-5-hydroxymethylpyrimidine diphosphate + 4-methyl-5-(2-phosphonatooxyethyl)thiazole(2-) <-> diphosphate(3-) + thiamine(1+) monophosphate(2-)  (intracellular)
   Genes: NT08PM_2206

8. ATP:thiamin-phosphate phosphotransferase (MNXR55959_i), EC 2.7.4.16
   ATP + thiamine(1+) monophosphate(2-) <-> ADP + Thiamine diphosphate  (intracellular)
   Genes: NT08PM_0542

9. Thiamin diphosphate phosphohydrolase (MNXR55934_i), EC 3.6.1.15
   H2O + Thiamine diphosphate <-> H(+) + thiamine(1+) monophosphate(2-) + phosphate  (intracellular)
   Genes: NT08PM_0542

10. 1-Deoxy-D-xylulose-5-phosphate pyruvate-lyase (carboxylating) (MNXR1819_i), EC 2.2.1.7
   H(+) + pyruvate + D-glyceraldehyde 3-phosphate <-> CO(2) + 1-deoxy-D-xylulose 5-phosphate(2-)  (intracellular)
   Genes: NT08PM_0771

Genes: NT08PM_0542, NT08PM_2201, NT08PM_0765, NT08PM_1001, NT08PM_2204, NT08PM_2205, NT08PM_2206, NT08PM_0771